Transport, Outer Membrane in Libanicoccus massiliensis Marseille P3237
Subsystem of EMBL GEMs Libanicoccus massiliensis Marseille P3237, a genome-scale metabolic model of Libanicoccus massiliensis Marseille P3237. It holds 4 reactions and 1 gene.
The model file names no subsystems; reactions are grouped by the subsystem or pathway that their identifiers have in BiGG, VMH, KEGG or MetaCyc, so a group may be only a fragment of its pathway.

reaction | equation | compartment | EC | gene rule | PMID
CATECHOLtex: Catechol transport via diffusion  extracellular to periplasm | Catechol [extracellular space] ⇌ Catechol [periplasm] | several | - | - | -
FEENTERtonex: Fe-enterobactin transport via ton system (extracellular) | Fe-enterobactin [extracellular space] + H+ [periplasm] → H+ [cytosol] + Fe-enterobactin [periplasm] | several | - | - | -
HPAtex: 4-hydroxyphenylacetate transport via diffusion (extracellular to periplasm) | 4-Hydroxyphenylacetate [extracellular space] ⇌ 4-Hydroxyphenylacetate [periplasm] | several | - | WP_073296378.1 | -
SALCHS4FEtonex: Salmochelin S4 Fe III transport via ton system extracellular | H+ [periplasm] + Salmochelin-S4-Fe-III [extracellular space] → H+ [cytosol] + Salmochelin-S4-Fe-III [periplasm] | several | - | - | -